AGORA2 Blautia torques ERR1203943: Starch and sucrose metabolism
Organism: Blautia torques ERR1203943
20 reactions and 16 genes.

1. 1,4-beta-D-Glucan glucohydrolase (BGLA), EC 3.2.1.21
   cellobiose + H2O → 2 D-glucose  (cytosol)
   Genes: ERR1203943.contigs.RAST.CDS.2109 or ERR1203943.contigs.RAST.CDS.2110 or ERR1203943.contigs.RAST.CDS.1155 or ERR1203943.contigs.RAST.CDS.2371
   MetaNetX MNXR6106

2. beta-glucosidase (methyl-alpha-D-glucoside) (MADGBG), EC 3.2.1.21
   H2O + alpha-Methyl-D-glucoside ⇌ D-glucose + methanol  (cytosol)
   Genes: ERR1203943.contigs.RAST.CDS.2110 or ERR1203943.contigs.RAST.CDS.2109 or ERR1203943.contigs.RAST.CDS.1155 or ERR1203943.contigs.RAST.CDS.2371
   MetaNetX MNXR94312

3. beta-glucosidase (MBDGBG), EC 3.2.1.21
   H2O + beta-Methylglucoside ⇌ D-glucose + methanol  (cytosol)
   Genes: ERR1203943.contigs.RAST.CDS.2371 or ERR1203943.contigs.RAST.CDS.1155 or ERR1203943.contigs.RAST.CDS.2110 or ERR1203943.contigs.RAST.CDS.2109
   MetaNetX MNXR94313

4. Maltodextrin glucosidase (dextrin) (DEXTRINASE), EC 3.2.1.20
   Dextrin + 5 H2O → 6 D-glucose  (cytosol)
   Genes: ERR1203943.contigs.RAST.CDS.963
   MetaNetX MNXR94314

5. beta-fructofuranosidase (FFSD), EC 3.2.1.26
   H2O + Sucrose 6-phosphate → D-Fructose + D-Glucose 6-phosphate  (cytosol)
   Genes: ERR1203943.contigs.RAST.CDS.1992 or ERR1203943.contigs.RAST.CDS.315 or ERR1203943.contigs.RAST.CDS.671 or ERR1203943.contigs.RAST.CDS.1757
   MetaNetX MNXR82862

6. glycogen synthase (ADPGlc) (GLCS1), EC 2.4.1.21
   ADP alpha-D-glucoside(2-) → ADP + Glycogen + H+  (cytosol)
   Genes: ERR1203943.contigs.RAST.CDS.2208
   MetaNetX MNXR80378

7. glycogen phosphorylase (GLCP)
   Glycogen + phosphate → D-Glucose 1-phosphate  (cytosol)
   Genes: ERR1203943.contigs.RAST.CDS.1760 or ERR1203943.contigs.RAST.CDS.1175
   MetaNetX MNXR93939

8. Glucose-1-phosphate cytidylyltransferase (EC 2.7.7.33) (G1PCT)
   CTP + D-Glucose 1-phosphate + H+ ⇌ CDPglucose + Diphosphate  (cytosol)
   Genes: ERR1203943.contigs.RAST.CDS.1747
   MetaNetX MNXR71287

9. Isomaltose 6-alpha-D-glucanohydrolase (ISOMALT), EC 3.2.1.10
   H2O + Isomaltose, Brachiose → 2 D-glucose  (cytosol)
   Genes: ERR1203943.contigs.RAST.CDS.963
   MetaNetX MNXR93734

10. maltose-6-phosphate hydrolase (MALT6PH), EC 3.2.1.122
   H2O + Maltose 6-phosphate → D-Glucose 6-phosphate + D-glucose  (cytosol)
   MetaNetX MNXR93691

11. Amylomaltase (maltotriose) (AMALT1), EC 2.4.1.25
   Maltose + maltotriose → D-glucose + Maltotetraose  (cytosol)
   Genes: ERR1203943.contigs.RAST.CDS.1174 or ERR1203943.contigs.RAST.CDS.2729
   MetaNetX MNXR94163

12. Amylomaltase (maltotetraose) (AMALT2), EC 2.4.1.25
   Maltose + Maltotetraose → D-glucose + maltopentaose  (cytosol)
   Genes: ERR1203943.contigs.RAST.CDS.2729 or ERR1203943.contigs.RAST.CDS.1174
   MetaNetX MNXR94164

13. Amylomaltase (maltopentaose) (AMALT3), EC 2.4.1.25
   Maltose + maltopentaose → D-glucose + Maltohexaose  (cytosol)
   Genes: ERR1203943.contigs.RAST.CDS.2729 or ERR1203943.contigs.RAST.CDS.1174
   MetaNetX MNXR94165

14. Amylomaltase (maltohexaose) (AMALT4), EC 2.4.1.25
   Maltose + Maltohexaose → D-glucose + maltoheptaose  (cytosol)
   Genes: ERR1203943.contigs.RAST.CDS.1174 or ERR1203943.contigs.RAST.CDS.2729
   MetaNetX MNXR94166

15. Maltodextrin glucosidase (maltoheptaose) (MLTG5), EC 3.2.1.1
   H2O + maltoheptaose → D-glucose + Maltohexaose  (cytosol)
   Genes: ERR1203943.contigs.RAST.CDS.963
   MetaNetX MNXR94230

16. Maltodextrin glucosidase (maltohexaose) (MLTG4), EC 3.2.1.1
   H2O + Maltohexaose → D-glucose + maltopentaose  (cytosol)
   Genes: ERR1203943.contigs.RAST.CDS.963
   MetaNetX MNXR94229

17. Maltodextrin glucosidase (maltopentaose) (MLTG3), EC 3.2.1.1
   H2O + maltopentaose → D-glucose + Maltotetraose  (cytosol)
   Genes: ERR1203943.contigs.RAST.CDS.963
   MetaNetX MNXR93798

18. Maltodextrin glucosidase (maltotetraose) (MLTG2), EC 3.2.1.1
   H2O + Maltotetraose → D-glucose + maltotriose  (cytosol)
   Genes: ERR1203943.contigs.RAST.CDS.963
   MetaNetX MNXR94228

19. Maltodextrin Glucosidase (Maltotriose) (MLTG1), EC 3.2.1.20
   H2O + maltotriose → D-glucose + Maltose  (cytosol)
   Genes: ERR1203943.contigs.RAST.CDS.963
   MetaNetX MNXR101619

20. Alpha-Glucosidase (MALT), EC 3.2.1.20
   H2O + Maltose → 2 D-glucose  (cytosol)
   Genes: ERR1203943.contigs.RAST.CDS.963 or ERR1203943.contigs.RAST.CDS.964
   KEGG R00028; MetaNetX MNXR101350